Vitamin B6 metabolism in Streptococcus pyogenes STAB901
Subsystem of 1440772.3 (emmamglass/Bacterial_Pathogens_GENRE_Database), a genome-scale metabolic model of Streptococcus pyogenes STAB901. It holds 5 reactions and 3 genes.
The model file names no subsystems; reactions are grouped by the subsystem or pathway that their identifiers have in BiGG, VMH, KEGG or MetaCyc, so a group may be only a fragment of its pathway.
Gene identifiers with a prefix, such as spy:SPy_1900, appear to be sequence matches in KEGG and can belong to other species.

reaction | equation | compartment | EC | gene rule | PMID
Rxnbwi-11.D | Pyridoxal + ATP <-> Pyridoxal phosphate + ADP + H+ | cytosol | 2.7.1.35 | spy:SPy_1900 or spyo:STAB901_05205 | -
2.7.1.35 (Plastidal) | Pyridoxol + ATP <-> Pyridoxine phosphate + ADP + H+ | cytosol | 2.7.1.-, 2.7.1.35 | spy:SPy_1900 or spyo:STAB901_05205 | -
2.7.1.35 (Plastidal) | PM + ATP <-> Pyridoxamine phosphate + ADP + H+ | cytosol | 2.7.1.35 | spy:SPy_1900 or spyo:STAB901_05205 | -
NAD-dependent threonine 4-phosphate dehydrogenase | 4-(Phosphonooxy)-threonine + NAD <-> 2-Amino-3-oxo-4-phosphonooxybutyrate + NADH + H+ | cytosol | 1.1.1.262 | rhj:HZY79_12550 | -
rxn05116 | H+ + 2-Amino-3-oxo-4-phosphonooxybutyrate -> 3-Amino-2-oxopropyl phosphate + CO2 | cytosol | - | rhj:HZY79_12550 | -

Genes: spy:SPy_1900, spyo:STAB901_05205, rhj:HZY79_12550